Cardiolipin Biosynthesis CL(20:2(11Z,14Z)/14:0/22:5(7Z,10Z,13Z,16Z,19Z)/18:4(6Z,9Z,12Z,15Z)) (SMP0220588)

Organism: Homo sapiens
Category: Metabolite Pathway / Metabolic

Summary
Cardiolipin (CL) is an important component of the inner mitochondrial membrane where it constitutes about 20% of the total lipid composition. It is essential for the optimal function of numerous enzymes that are involved in mitochondrial energy metabolism (Wikipedia). Cardiolipin biosynthesis occurs mainly in the mitochondria, but there also exists an alternative synthesis route for CDP-diacylglycerol that takes place in the endoplasmic reticulum. This second route may supplement this pathway. All membrane-localized enzymes are coloured dark green in the image. First, dihydroxyacetone phosphate (or glycerone phosphate) from glycolysis is used by the cytosolic enzyme glycerol-3-phosphate dehydrogenase [NAD(+)] to synthesize sn-glycerol 3-phosphate. Second, the mitochondrial outer membrane enzyme glycerol-3-phosphate acyltransferase esterifies an acyl-group to the sn-1 position of sn-glycerol 3-phosphate to form 1-acyl-sn-glycerol 3-phosphate (lysophosphatidic acid or LPA). Third, the enzyme 1-acyl-sn-glycerol-3-phosphate acyltransferase converts LPA into phosphatidic acid (PA or 1,2-diacyl-sn-glycerol 3-phosphate) by esterifying an acyl-group to the sn-2 position of the glycerol backbone. PA is then transferred to the inner mitochondrial membrane to continue cardiolipin synthesis. Fourth, magnesium-dependent phosphatidate cytidylyltransferase catalyzes the conversion of PA into CDP-diacylglycerol. Fifth, CDP-diacylglycerol--glycerol-3-phosphate 3-phosphatidyltransferase synthesizes phosphatidylglycerophosphate (PGP). Sixth, phosphatidylglycerophosphatase and protein-tyrosine phosphatase dephosphorylates PGP to form phosphatidylglycerol (PG). Last, cardiolipin synthase catalyzes the synthesis of cardiolipin by transferring a phosphatidyl group from a second CDP-diacylglycerol to PG. It requires a divalent metal cation cofactor.

Reactions among these elements
1. Dihydroxyacetone phosphate + NADH => Glycerol 3-phosphate + NAD; enzyme: Glycerol-3-phosphate dehydrogenase [NAD(+)], cytoplasmic (GPD1)
2. Eicosadienoyl-CoA + Glycerol 3-phosphate => Coenzyme A + LysoPA(20:2(11Z,14Z)/0:0); enzyme: Glycerol-3-phosphate acyltransferase (GPAM)

Proteins
Glycerol-3-phosphate dehydrogenase [NAD(+)], cytoplasmic (GPD1, P21695); 1-Acyl-sn-glycerol-3-phosphate acyltransferase epsilon (AGPAT5, Q9NUQ2); Phosphatidate cytidylyltransferase 2 (CDS2, O95674); CDP-diacylglycerol--glycerol-3-phosphate 3-phosphatidyltransferase, mitochondrial (PGS1, Q32NB8); Phosphatidylglycerophosphatase and protein-tyrosine phosphatase 1 (PTPMT1, Q8WUK0); Cardiolipin synthase (CRLS1, Q9UJA2); Glycerol-3-phosphate acyltransferase

Genes in the diagram
GPAM

Metabolites
Coenzyme A; Cytidine monophosphate; Cytidine triphosphate; Dihydroxyacetone phosphate; Eicosadienoyl-CoA; Glycerol 3-phosphate; Hydrogen Ion; LysoPA(20:2(11Z,14Z)/0:0); NAD; NADH; PA(20:2(11Z,14Z)/14:0); PG(16:0/16:0); Phosphate; Pyrophosphate; Tetradecanoyl-CoA ; Water

References
PMID 16678169, PMID 21173190, PMID 22409430, PMID 18238778, PMID 16460752, PMID 24549054, PMID 7772607, PMID 14702039, PMID 17974005